KBase model GCF_000525635.1: Biotin metabolism
Organism: Kutzneria viridogrisea DSM 43870
3 reactions and 3 genes.
The model file names no subsystems; reactions are grouped by the subsystem or pathway that their identifiers have in BiGG, VMH, KEGG or MetaCyc, so a group may be only a fragment of its pathway.

1. 6-Carboxyhexanoyl-CoA:L-alanine C-carboxyhexanoyltransferase (decarboxylating), EC 2.3.1.47
   L-Alanine + H+ + Pimeloyl-CoA -> CoA + CO2 + 8-Amino-7-oxononanoate  (cytosol)
   Genes: KALB_RS35555

2. S-Adenosyl-L-methionine:8-amino-7-oxononanoate aminotransferase, EC 2.6.1.62
   S-Adenosyl-L-methionine + 8-Amino-7-oxononanoate <-> 7-8-Diaminononanoate + S-Adenosyl-4-methylthio-2-oxobutanoate  (cytosol)
   Genes: KALB_RS34770

3. 7,8-Diaminononanoate:carbon-dioxide cyclo-ligase, EC 6.3.3.3
   ATP + CO2 + 7-8-Diaminononanoate -> ADP + Phosphate + 3 H+ + Dethiobiotin  (cytosol)
   Genes: KALB_RS34760